One subsystem of 698955.3 (emmamglass/Gardnerella_Pangenome), a genome-scale metabolic model of Gardnerella vaginalis 55152: 4 reactions and 3 genes.
The model file names no subsystems; reactions are grouped by the subsystem or pathway that their identifiers have in BiGG, VMH, KEGG or MetaCyc, so a group may be only a fragment of its pathway.
Identifiers like gvh:HMPREF9231_0304 are KEGG genes, often of other species, which seem to stand in for this genome's matching genes.

1. Propionyl-Coa Carboxylase, EC 6.4.1.3
   ATP + Propionyl-CoA + H2CO3 => ADP + Phosphate + H+ + D-methylmalonyl-CoA  (cytosol)
   Genes: gvh:HMPREF9231_0304 or gvg:HMPREF0421_21230

2. Valine Transaminase, EC 2.6.1.42, 2.6.1.6
   2-Oxoglutarate + L-Valine <=> 3-Methyl-2-oxobutanoate + L-Glutamate  (cytosol)
   Genes: gvg:HMPREF0421_20722

3. Isoleucine Transaminase, EC 2.6.1.42
   L-Isoleucine + 2-Oxoglutarate <=> 3MOP + L-Glutamate  (cytosol)
   Genes: gvg:HMPREF0421_20722

4. BRANCHED-CHAINAMINOTRANSFERLEU-RXN, EC 2.6.1.42, 2.6.1.6, 2.6.1.67
   2-Oxoglutarate + L-Leucine <=> 4MOP + L-Glutamate  (cytosol)
   Genes: gvg:HMPREF0421_20722

Genes: gvh:HMPREF9231_0304, gvg:HMPREF0421_21230, gvg:HMPREF0421_20722

Subsystem: Valine, leucine and isoleucine degradation